Microbial metabolism in diverse environments - Hyphobacterium sp. CCMP332 (part 2 of 2)
KEGG pathway hyt01120
Organism: Hyphobacterium sp. CCMP332 (Prokaryotes > Bacteria > Alphaproteobacteria > Hyphobacterium)
The steps and any description are KEGG's general ones. This genome's genes are matched to them by orthology.

[Further reactions]
* L-Glutamate <=> 2-Oxoglutarate. L-Glutamate + NAD+ + H2O <=> 2-Oxoglutarate + Ammonia + NADH + H+ (R00243, EC 1.4.1.2). Catalysed by glutamate dehydrogenase: HXX25_12010.
* 2-Oxoglutarate <=> Succinyl-CoA. 2-Oxoglutarate + CoA + NAD+ <=> Succinyl-CoA + CO2 + NADH + H+ (R08549, EC 1.2.1.105). Catalysed by 2-oxoglutarate dehydrogenase E1 component: HXX25_12800; dihydrolipoyl dehydrogenase: lpdA; 2-oxoglutarate dehydrogenase E2 component (dihydrolipoamide succinyltransferase): odhB (HXX25_12805).
* L-Glutamate <=> L-Glutamyl-tRNA(Glu). tRNA(Glu) + L-Glutamate + ATP <=> L-Glutamyl-tRNA(Glu) + Diphosphate + AMP (R05578, EC 6.1.1.17). Catalysed by glutamyl-tRNA synthetase: HXX25_04535, HXX25_07135.
* 5-Aminolevulinate <=> Porphobilinogen. 2 5-Aminolevulinate <=> Porphobilinogen + 2 H2O (R00036, EC 4.2.1.24). Catalysed by porphobilinogen synthase: hemB (HXX25_05210).
* Porphobilinogen <=> Hydroxymethylbilane. 4 Porphobilinogen + H2O <=> Hydroxymethylbilane + 4 Ammonia (R00084, EC 2.5.1.61). Catalysed by hydroxymethylbilane synthase: hemC (HXX25_11890).
* Hydroxymethylbilane <=> Uroporphyrinogen III. Hydroxymethylbilane <=> Uroporphyrinogen III + H2O (R03165, EC 4.2.1.75). Catalysed by uroporphyrinogen-III synthase: HXX25_11885.
* Isocitrate <=> Glyoxylate. Isocitrate <=> Succinate + Glyoxylate (R00479, EC 4.1.3.1). Catalysed by isocitrate/methylisocitrate lyase: aceA (HXX25_13165).
* 3-Phospho-D-glycerate <=> 3-Phosphonooxypyruvate. 3-Phospho-D-glycerate + NAD+ <=> 3-Phosphonooxypyruvate + NADH + H+ (R01513, EC 1.1.1.95). Catalysed by D-3-phosphoglycerate dehydrogenase / 2-oxoglutarate reductase: serA (HXX25_10395).
* D-Ribose 5-phosphate <=> 5-Phospho-alpha-D-ribose 1-diphosphate. ATP + D-Ribose 5-phosphate <=> AMP + 5-Phospho-alpha-D-ribose 1-diphosphate (R01049, EC 2.7.6.1). Catalysed by ribose-phosphate pyrophosphokinase: HXX25_01715.
* D-Lysine <=> 6-Amino-2-oxohexanoate. D-Lysine + 2-Oxo acid <=> 6-Amino-2-oxohexanoate + D-Amino acid (R02851, EC 2.6.1.21). Catalysed by D-alanine transaminase: HXX25_04755.
* L-Serine <=> O-Acetyl-L-serine. L-Serine + Acetyl-CoA <=> O-Acetyl-L-serine + CoA (R00586, EC 2.3.1.30). Catalysed by serine O-acetyltransferase: cysE (HXX25_03235).
* Hydrogen sulfide + O-Acetyl-L-serine <=> Acetate + L-Cysteine. O-Acetyl-L-serine + Hydrogen sulfide <=> L-Cysteine + Acetate (R00897, EC 2.5.1.47). Catalysed by cysteine synthase: HXX25_04960, cysK (HXX25_11095).
* L-Serine <=> 5,10-Methylenetetrahydromethanopterin. L-Serine + 5,6,7,8-Tetrahydromethanopterin <=> 5,10-Methylenetetrahydromethanopterin + Glycine + H2O (R09099, EC 2.1.2.1). Catalysed by glycine hydroxymethyltransferase: HXX25_05170.
* 2-Phospho-D-glycerate <=> 3-Phospho-D-glycerate (R01518, EC 5.4.2.11). Catalysed by 2,3-bisphosphoglycerate-dependent phosphoglycerate mutase: gpmA (HXX25_00055); 2,3-bisphosphoglycerate-dependent phosphoglycerate mutase: HXX25_10995.
* alpha-D-Glucose 6-phosphate <=> beta-D-Fructose 6-phosphate (R02740, EC 5.3.1.9). Catalysed by glucose-6-phosphate isomerase: pgi.
* Homogentisate <=> 4-Maleylacetoacetate. Homogentisate + Oxygen <=> 4-Maleylacetoacetate (R02519, EC 1.13.11.5). Catalysed by homogentisate 1,2-dioxygenase: HXX25_03555.
* 4-Maleylacetoacetate <=> 4-Fumarylacetoacetate (R03181, EC 5.2.1.2). Catalysed by maleylacetoacetate isomerase: maiA (HXX25_02565).
* 3-Fumarylpyruvate <=> Fumarate + Pyruvate. 3-Fumarylpyruvate + H2O <=> Fumarate + Pyruvate (R01085, EC 3.7.1.20). Catalysed by fumarylpyruvate hydrolase: HXX25_02570.
* 4-Hydroxybenzoate <=> Phenol. 4-Hydroxybenzoate <=> Phenol + CO2 (R01238, EC 4.1.1.61). Catalysed by flavin prenyltransferase: HXX25_09620.
* S-(Hydroxymethyl)glutathione <=> S-Formylglutathione. S-(Hydroxymethyl)glutathione + NAD+ <=> S-Formylglutathione + NADH + H+ (R06983, EC 1.1.1.284). Catalysed by S-(hydroxymethyl)glutathione dehydrogenase / alcohol dehydrogenase: HXX25_10000.
* S-Formylglutathione <=> Formate. S-Formylglutathione + H2O <=> Formate + Glutathione (R00527, EC 3.1.2.12). Catalysed by S-formylglutathione hydrolase: fghA (HXX25_09990).
* L-Aspartate 4-semialdehyde <=> (2S,4S)-4-Hydroxy-2,3,4,5-tetrahydrodipicolinate. L-Aspartate 4-semialdehyde + Pyruvate <=> (2S,4S)-4-Hydroxy-2,3,4,5-tetrahydrodipicolinate + H2O (R10147, EC 4.3.3.7). Catalysed by 4-hydroxy-tetrahydrodipicolinate synthase: HXX25_05350.
* 3-Hydroxypimeloyl-CoA <=> 3-Oxopimeloyl-CoA. 3-Hydroxypimeloyl-CoA + NAD+ <=> 3-Oxopimeloyl-CoA + NADH + H+ (R05305, EC 1.1.1.35). Catalysed by 3-hydroxyacyl-CoA dehydrogenase / enoyl-CoA hydratase / 3-hydroxybutyryl-CoA epimerase: HXX25_08520; 3-hydroxyacyl-CoA dehydrogenase: HXX25_04845.
* Ammonia <=> L-Glutamine. ATP + L-Glutamate + Ammonia <=> ADP + Orthophosphate + L-Glutamine (R00253, EC 6.3.1.2). Catalysed by glutamine synthetase: glnA (HXX25_04185).
* 3'-Phosphoadenylyl sulfate <=> Adenylyl sulfate. 3'-Phosphoadenylyl sulfate + H2O <=> Adenylyl sulfate + Orthophosphate (R00508, EC 3.1.3.7). Catalysed by 3'(2'), 5'-bisphosphate nucleotidase: cysQ (HXX25_00185).
* Hydrogen sulfide <=> Polysulfide. n Hydrogen sulfide + n Quinone <=> Polysulfide + n Hydroquinone (R10152, EC 1.8.5.4). Catalysed by sulfide:quinone oxidoreductase: HXX25_03095.
* Anthranilate <=> Anthraniloyl-CoA. ATP + Anthranilate + CoA <=> AMP + Diphosphate + Anthraniloyl-CoA (R00982, EC 6.2.1.32). Catalysed by 2-aminobenzoate-CoA ligase: HXX25_09870.
* Anthraniloyl-CoA <=> 2-Amino-5-oxocyclohex-1-enecarbonyl-CoA. Anthraniloyl-CoA + Oxygen + 2 NADH + 2 H+ <=> 2-Amino-5-oxocyclohex-1-enecarbonyl-CoA + H2O + 2 NAD+ (R03998, EC 1.14.13.40). Catalysed by anthraniloyl-CoA monooxygenase: HXX25_09895.
* Anthraniloyl-CoA <=> 2-Amino-5-oxocyclohex-1-enecarbonyl-CoA. Anthraniloyl-CoA + Oxygen + 2 NADPH + 2 H+ <=> 2-Amino-5-oxocyclohex-1-enecarbonyl-CoA + H2O + 2 NADP+ (R03999, EC 1.14.13.40). Catalysed by anthraniloyl-CoA monooxygenase: HXX25_09895.
* D-Glucose 1-phosphate <=> UDP-glucose. UTP + D-Glucose 1-phosphate <=> Diphosphate + UDP-glucose (R00289, EC 2.7.7.9). Catalysed by UTP--glucose-1-phosphate uridylyltransferase: galU (HXX25_00195).
* UDP-glucose <=> UDP-glucuronate. UDP-glucose + H2O + 2 NAD+ <=> UDP-glucuronate + 2 NADH + 2 H+ (R00286, EC 1.1.1.22). Catalysed by UDPglucose 6-dehydrogenase: HXX25_00065.
* O-Phospho-L-serine <=> L-Serine. O-Phospho-L-serine + H2O <=> L-Serine + Orthophosphate (R00582, EC 3.1.3.3). Catalysed by phosphoserine phosphatase: HXX25_10390.
* Ethanol <=> Acetaldehyde. Ethanol + NADP+ <=> Acetaldehyde + NADPH + H+ (R00746, EC 1.1.1.2). Catalysed by alcohol/geraniol dehydrogenase (NADP+): HXX25_08645.
* Ethanol <=> Acetaldehyde. Ethanol + NAD+ <=> Acetaldehyde + NADH + H+ (R00754, EC 1.1.1.1). Catalysed by S-(hydroxymethyl)glutathione dehydrogenase / alcohol dehydrogenase: HXX25_10000.
* D-Fructose 1-phosphate <=> Glycerone phosphate. D-Fructose 1-phosphate <=> Glycerone phosphate + D-Glyceraldehyde (R02568, EC 4.1.2.13). Catalysed by fructose-bisphosphate aldolase, class I: HXX25_09760.
* beta-D-Glucose <=> D-Glucono-1,5-lactone. beta-D-Glucose + NAD+ <=> D-Glucono-1,5-lactone + NADH + H+ (R01520, EC 1.1.1.47). Catalysed by glucose 1-dehydrogenase: HXX25_09605.
* D-Glucono-1,5-lactone <=> D-Gluconic acid. D-Glucono-1,5-lactone + H2O <=> D-Gluconic acid (R01519, EC 3.1.1.17). Catalysed by gluconolactonase: HXX25_10360.
* beta-D-Glucose <=> D-Glucono-1,5-lactone. beta-D-Glucose + NADP+ <=> D-Glucono-1,5-lactone + NADPH + H+ (R01521, EC 1.1.1.47). Catalysed by glucose 1-dehydrogenase: HXX25_09605.
* beta-D-Glucose <=> beta-D-Glucose 6-phosphate. ATP + beta-D-Glucose <=> ADP + beta-D-Glucose 6-phosphate (R01600, EC 2.7.1.2). Catalysed by glucokinase: glk (HXX25_10190).
* alpha-D-Glucose <=> alpha-D-Glucose 6-phosphate. ATP + alpha-D-Glucose <=> ADP + alpha-D-Glucose 6-phosphate (R01786, EC 2.7.1.2). Catalysed by glucokinase: glk.
* D-Glucose 1-phosphate <=> alpha-D-Glucose 6-phosphate (R00959, EC 5.4.2.2). Catalysed by phosphomannomutase / phosphoglucomutase: HXX25_00070.
* Pyridoxamine <=> Pyridoxal. Pyridoxamine + H2O + Oxygen <=> Pyridoxal + Ammonia + Hydrogen peroxide (R01710, EC 1.4.3.5). Catalysed by pyridoxamine 5'-phosphate oxidase: pdxH (HXX25_07605).
* Pyridoxine <=> Pyridoxal. Pyridoxine + Oxygen <=> Pyridoxal + Hydrogen peroxide (R01711, EC 1.4.3.5). Catalysed by pyridoxamine 5'-phosphate oxidase: pdxH.
* O-Phospho-L-homoserine <=> L-Threonine. O-Phospho-L-homoserine + H2O <=> L-Threonine + Orthophosphate (R01466, EC 4.2.3.1). Catalysed by threonine synthase: HXX25_03115.
* L-Threonine <=> Glycine. L-Threonine <=> Glycine + Acetaldehyde (R00751, EC 4.1.2.48). Catalysed by threonine aldolase: HXX25_01890.
* (4R,7R)-4-Isopropenyl-7-methyl-2-oxo-oxepanone <=> (3R)-6-Hydroxy-3-isopropenyl-heptanoate. (4R,7R)-4-Isopropenyl-7-methyl-2-oxo-oxepanone + H2O <=> (3R)-6-Hydroxy-3-isopropenyl-heptanoate (R06390, EC 3.1.1.83). Catalysed by epsilon-lactone hydrolase: HXX25_13055.
* epsilon-Caprolactone <=> 6-Hydroxyhexanoic acid. epsilon-Caprolactone + H2O <=> 6-Hydroxyhexanoic acid (R03751, EC 3.1.1.17, 3.1.1.83). Catalysed by gluconolactonase: HXX25_10360; epsilon-lactone hydrolase: HXX25_13055.
* N-Succinyl-LL-2,6-diaminoheptanedioate <=> LL-2,6-Diaminoheptanedioate. N-Succinyl-LL-2,6-diaminoheptanedioate + H2O <=> Succinate + LL-2,6-Diaminoheptanedioate (R02734, EC 3.5.1.18). Catalysed by succinyl-diaminopimelate desuccinylase: dapE (HXX25_08950).
* LL-2,6-Diaminoheptanedioate <=> meso-2,6-Diaminoheptanedioate (R02735, EC 5.1.1.7). Catalysed by diaminopimelate epimerase: HXX25_10870.
* 2-Carboxy-2,5-dihydro-5-oxofuran-2-acetate <=> 3-Carboxy-cis,cis-muconate (R03307, EC 5.5.1.2). Catalysed by 3-carboxy-cis,cis-muconate cycloisomerase: HXX25_10170.
* Geraniol <=> Geranial. Geraniol + NADP+ <=> Geranial + NADPH + H+ (R03581, EC 1.1.1.183). Catalysed by alcohol/geraniol dehydrogenase (NADP+): HXX25_08645.
* 3-Hydroxy-3-(4-methylpent-3-en-1-yl)glutaryl-CoA <=> 7-Methyl-3-oxo-6-octenoyl-CoA. 3-Hydroxy-3-(4-methylpent-3-en-1-yl)glutaryl-CoA <=> 7-Methyl-3-oxo-6-octenoyl-CoA + Acetate (R08090, EC 4.1.3.4). Catalysed by hydroxymethylglutaryl-CoA lyase: HXX25_00705.
* (2E)-5-Methylhexa-2,4-dienoyl-CoA <=> 3-Hydroxy-5-methylhex-4-enoyl-CoA. (2E)-5-Methylhexa-2,4-dienoyl-CoA + H2O <=> 3-Hydroxy-5-methylhex-4-enoyl-CoA (R08093, EC 4.2.1.17). Catalysed by enoyl-CoA hydratase: HXX25_11035; 3-hydroxyacyl-CoA dehydrogenase / enoyl-CoA hydratase / 3-hydroxybutyryl-CoA epimerase: HXX25_08520.
* 3-Hydroxy-5-methylhex-4-enoyl-CoA <=> 5-Methyl-3-oxo-4-hexenoyl-CoA. 3-Hydroxy-5-methylhex-4-enoyl-CoA + NAD+ <=> 5-Methyl-3-oxo-4-hexenoyl-CoA + NADH + H+ (R08094, EC 1.1.1.35). Catalysed by 3-hydroxyacyl-CoA dehydrogenase / enoyl-CoA hydratase / 3-hydroxybutyryl-CoA epimerase: HXX25_08520.
* O-Phospho-L-serine <=> 3-Phosphonooxypyruvate. O-Phospho-L-serine + 2-Oxoglutarate <=> 3-Phosphonooxypyruvate + L-Glutamate (R04173, EC 2.6.1.52). Catalysed by phosphoserine aminotransferase: HXX25_00540.
* 2,3,4,5-Tetrahydrodipicolinate <=> (2S,4S)-4-Hydroxy-2,3,4,5-tetrahydrodipicolinate. 2,3,4,5-Tetrahydrodipicolinate + NAD+ + H2O <=> (2S,4S)-4-Hydroxy-2,3,4,5-tetrahydrodipicolinate + NADH + H+ (R04198, EC 1.17.1.8). Catalysed by 4-hydroxy-tetrahydrodipicolinate reductase: HXX25_11440.
* 2,3,4,5-Tetrahydrodipicolinate <=> (2S,4S)-4-Hydroxy-2,3,4,5-tetrahydrodipicolinate. 2,3,4,5-Tetrahydrodipicolinate + NADP+ + H2O <=> (2S,4S)-4-Hydroxy-2,3,4,5-tetrahydrodipicolinate + NADPH + H+ (R04199, EC 1.17.1.8). Catalysed by 4-hydroxy-tetrahydrodipicolinate reductase: HXX25_11440.
* Protoanemonin <=> cis-Acetylacrylate. Protoanemonin + H2O <=> cis-Acetylacrylate (R05510, EC 3.1.1.45). Catalysed by carboxymethylenebutenolidase: HXX25_11595, HXX25_11770, HXX25_11820.
* 2,3,4,5-Tetrahydrodipicolinate <=> N-Succinyl-2-L-amino-6-oxoheptanedioate. Succinyl-CoA + 2,3,4,5-Tetrahydrodipicolinate + H2O <=> CoA + N-Succinyl-2-L-amino-6-oxoheptanedioate (R04365, EC 2.3.1.117). Catalysed by 2,3,4,5-tetrahydropyridine-2,6-dicarboxylate N-succinyltransferase: dapD (HXX25_08945).
* N-Succinyl-LL-2,6-diaminoheptanedioate <=> N-Succinyl-2-L-amino-6-oxoheptanedioate. N-Succinyl-LL-2,6-diaminoheptanedioate + 2-Oxoglutarate <=> N-Succinyl-2-L-amino-6-oxoheptanedioate + L-Glutamate (R04475, EC 2.6.1.17). Catalysed by acetylornithine/N-succinyldiaminopimelate aminotransferase: HXX25_08840.
* cis-4-Carboxymethylenebut-2-en-4-olide <=> 2-Maleylacetate. cis-4-Carboxymethylenebut-2-en-4-olide + H2O <=> 2-Maleylacetate (R03893, EC 3.1.1.45). Catalysed by carboxymethylenebutenolidase: HXX25_11595, HXX25_11770, HXX25_11820.
* 1,2-Dichloroethane <=> 2-Chloroethanol. 1,2-Dichloroethane + H2O <=> 2-Chloroethanol + Hydrochloric acid (R05284, EC 3.8.1.5). Catalysed by haloalkane dehalogenase: HXX25_04670.
* trans-1,3-Dichloropropene <=> trans-3-Chloro-2-propene-1-ol. trans-1,3-Dichloropropene + H2O <=> trans-3-Chloro-2-propene-1-ol + Hydrochloric acid (R05367, EC 3.8.1.5). Catalysed by haloalkane dehalogenase: HXX25_04670.
* trans-3-Chloro-2-propene-1-ol <=> trans-3-Chloroallyl aldehyde. trans-3-Chloro-2-propene-1-ol + NAD+ <=> trans-3-Chloroallyl aldehyde + NADH + H+ (R05233, EC 1.1.1.1). Catalysed by S-(hydroxymethyl)glutathione dehydrogenase / alcohol dehydrogenase: HXX25_10000.
* cis-1,3-Dichloropropene <=> cis-3-Chloro-2-propene-1-ol. cis-1,3-Dichloropropene + H2O <=> cis-3-Chloro-2-propene-1-ol + Hydrochloric acid (R05368, EC 3.8.1.5). Catalysed by haloalkane dehalogenase: HXX25_04670.
* cis-3-Chloro-2-propene-1-ol <=> cis-3-Chloroallyl aldehyde. cis-3-Chloro-2-propene-1-ol + NAD+ <=> cis-3-Chloroallyl aldehyde + NADH + H+ (R05234, EC 1.1.1.1). Catalysed by S-(hydroxymethyl)glutathione dehydrogenase / alcohol dehydrogenase: HXX25_10000.
* 1,3,4,6-Tetrachloro-1,4-cyclohexadiene <=> 2,4,5-Trichloro-2,5-cyclohexadiene-1-ol. 1,3,4,6-Tetrachloro-1,4-cyclohexadiene + H2O <=> 2,4,5-Trichloro-2,5-cyclohexadiene-1-ol + Hydrochloric acid (R05369, EC 3.8.1.5). Catalysed by haloalkane dehalogenase: HXX25_04670.
* 2,4,5-Trichloro-2,5-cyclohexadiene-1-ol <=> 2,5-Dichloro-2,5-cyclohexadiene-1,4-diol. 2,4,5-Trichloro-2,5-cyclohexadiene-1-ol + H2O <=> 2,5-Dichloro-2,5-cyclohexadiene-1,4-diol + Hydrochloric acid (R05370, EC 3.8.1.5). Catalysed by haloalkane dehalogenase: HXX25_04670.
* Phenylpropanoate <=> cis-3-(Carboxy-ethyl)-3,5-cyclo-hexadiene-1,2-diol. Phenylpropanoate + Oxygen + NADH + H+ <=> cis-3-(Carboxy-ethyl)-3,5-cyclo-hexadiene-1,2-diol + NAD+ (R06782, EC 1.14.12.19). Catalysed by 3-phenylpropionate/trans-cinnamate dioxygenase ferredoxin reductase component: HXX25_09485.
* cis-2-Chloro-4-carboxymethylenebut-2-en-1,4-olide <=> 2-Chloromaleylacetate. cis-2-Chloro-4-carboxymethylenebut-2-en-1,4-olide + H2O <=> 2-Chloromaleylacetate (R05511, EC 3.1.1.45). Catalysed by carboxymethylenebutenolidase: HXX25_11595, HXX25_11770, HXX25_11820.
* trans-4-Carboxymethylenebut-2-en-4-olide <=> 2-Maleylacetate. trans-4-Carboxymethylenebut-2-en-4-olide + H2O <=> 2-Maleylacetate (R06838, EC 3.1.1.45). Catalysed by carboxymethylenebutenolidase: HXX25_11595, HXX25_11770, HXX25_11820.
* (4S,7R)-4-Isopropenyl-7-methyl-2-oxo-oxepanone <=> (3S)-6-Hydroxy-3-isopropenyl-heptanoate. (4S,7R)-4-Isopropenyl-7-methyl-2-oxo-oxepanone + H2O <=> (3S)-6-Hydroxy-3-isopropenyl-heptanoate (R06392, EC 3.1.1.83). Catalysed by epsilon-lactone hydrolase: HXX25_13055.
* 2,5-Dichloro-carboxymethylenebut-2-en-4-olide <=> 2,5-Dichloro-4-oxohex-2-enedioate. 2,5-Dichloro-carboxymethylenebut-2-en-4-olide + H2O <=> 2,5-Dichloro-4-oxohex-2-enedioate (R06835, EC 3.1.1.45). Catalysed by carboxymethylenebutenolidase: HXX25_11595, HXX25_11770, HXX25_11820.
* 1-Hydroxymethylnaphthalene <=> 1-Naphthaldehyde. 1-Hydroxymethylnaphthalene + NAD+ <=> 1-Naphthaldehyde + NADH + H+ (R06917, EC 1.1.1.1). Catalysed by S-(hydroxymethyl)glutathione dehydrogenase / alcohol dehydrogenase: HXX25_10000.
* (2-Naphthyl)methanol <=> 2-Naphthaldehyde. (2-Naphthyl)methanol + NAD+ <=> 2-Naphthaldehyde + NADH + H+ (R06927, EC 1.1.1.1). Catalysed by S-(hydroxymethyl)glutathione dehydrogenase / alcohol dehydrogenase: HXX25_10000.
* beta-1,2,3,4,5,6-Hexachlorocyclohexane <=> beta-2,3,4,5,6-Pentachlorocyclohexanol. beta-1,2,3,4,5,6-Hexachlorocyclohexane + H2O <=> beta-2,3,4,5,6-Pentachlorocyclohexanol + Hydrochloric acid (R07669, EC 3.8.1.5). Catalysed by haloalkane dehalogenase: HXX25_04670.
* beta-2,3,4,5,6-Pentachlorocyclohexanol <=> beta-2,3,5,6-Tetrachloro-1,4-cyclohexanediol. beta-2,3,4,5,6-Pentachlorocyclohexanol + H2O <=> beta-2,3,5,6-Tetrachloro-1,4-cyclohexanediol + Hydrochloric acid (R07670, EC 3.8.1.5). Catalysed by haloalkane dehalogenase: HXX25_04670.
* Thiobenzamide <=> Thiobenzamide S-oxide. Thiobenzamide + Oxygen + NADPH + H+ <=> Thiobenzamide S-oxide + NADP+ + H2O (R07836, EC 1.14.13.-). Catalysed by monooxygenase: HXX25_11685.
* Thiobenzamide S-oxide <=> Thiobenzamide S,S-dioxide. Thiobenzamide S-oxide + NADPH + H+ + Oxygen <=> Thiobenzamide S,S-dioxide + NADP+ + H2O (R07837, EC 1.14.13.-). Catalysed by monooxygenase: HXX25_11685.
* Nerol <=> cis-Citral. Nerol + NADP+ <=> cis-Citral + NADPH + H+ (R08083, EC 1.1.1.183). Catalysed by alcohol/geraniol dehydrogenase (NADP+): HXX25_08645.
* Links (R)-(+)-Citronellal and Citronellate. (R)-(+)-Citronellal + NAD+ + H2O <=> Citronellate + NADH + H+ (R08087, EC 1.2.1.-). Catalysed by citronellol/citronellal dehydrogenase: HXX25_07665.
* Links (S)-(-)-Citronellal and Citronellate. (S)-(-)-Citronellal + NAD+ + H2O <=> Citronellate + NADH + H+ (R08096, EC 1.2.1.-). Catalysed by citronellol/citronellal dehydrogenase: HXX25_07665.
* 5-Fluoromuconolactone <=> 2-Maleylacetate. 5-Fluoromuconolactone + H2O <=> 2-Maleylacetate + Hydrofluoric acid (R08120, EC 3.1.1.45). Catalysed by carboxymethylenebutenolidase: HXX25_11595, HXX25_11770, HXX25_11820.
* 4-Fluoromuconolactone <=> 2-Maleylacetate. 4-Fluoromuconolactone + H2O <=> 2-Maleylacetate + Hydrofluoric acid (R08121, EC 3.1.1.45). Catalysed by carboxymethylenebutenolidase: HXX25_11595, HXX25_11770, HXX25_11820.
* 2,3,5-Trichlorodienelactone <=> 2,3,5-Trichloromaleylacetate. 2,3,5-Trichlorodienelactone + H2O <=> 2,3,5-Trichloromaleylacetate (R09136, EC 3.1.1.45). Catalysed by carboxymethylenebutenolidase: HXX25_11595, HXX25_11770, HXX25_11820.
* 3-Chloro-2-methyldienelactone <=> 3-Chloro-2-methylmaleylacetate. 3-Chloro-2-methyldienelactone + H2O <=> 3-Chloro-2-methylmaleylacetate (R09220, EC 3.1.1.45). Catalysed by carboxymethylenebutenolidase: HXX25_11595, HXX25_11770, HXX25_11820.
* 2-Chloro-5-methyl-cis-dienelactone <=> 2-Chloro-5-methylmaleylacetate. 2-Chloro-5-methyl-cis-dienelactone + H2O <=> 2-Chloro-5-methylmaleylacetate (R09222, EC 3.1.1.45). Catalysed by carboxymethylenebutenolidase: HXX25_11595, HXX25_11770, HXX25_11820.
* Links beta-Citronellol and (R)-(+)-Citronellal. beta-Citronellol + NAD+ <=> (R)-(+)-Citronellal + NADH + H+ (R10125, EC 1.1.1.-). Catalysed by citronellol/citronellal dehydrogenase: HXX25_07665.
* Links (-)-Citronellol and (S)-(-)-Citronellal. (-)-Citronellol + NAD+ <=> (S)-(-)-Citronellal + NADH + H+ (R10126, EC 1.1.1.-). Catalysed by citronellol/citronellal dehydrogenase: HXX25_07665.

[Other genes on the map]
* HXX25_12670: 2Fe-2S iron-sulfur cluster binding domain-containing protein [K04755]

[Modules complete in this genome]
* Pentose phosphate pathway, non-oxidative phase, fructose-6P => ribose-5P (M00007)
* Entner-Doudoroff pathway, glucose-6P => glyceraldehyde-3P + pyruvate (M00008)
* CAM (Crassulacean acid metabolism), light (M00169)

[Related pathways]
* Glycolysis / Gluconeogenesis; Citrate cycle (TCA cycle); Pentose phosphate pathway; Fructose and mannose metabolism; Ascorbate and aldarate metabolism; Purine metabolism; Glycine, serine and threonine metabolism; Lysine biosynthesis; Lysine degradation; Tyrosine metabolism; Phenylalanine metabolism; Chlorocyclohexane and chlorobenzene degradation; Benzoate degradation; Fluorobenzoate degradation; Inositol phosphate metabolism; Pyruvate metabolism; Toluene degradation; Chloroalkane and chloroalkene degradation; Naphthalene degradation; Aminobenzoate degradation; Glyoxylate and dicarboxylate metabolism; Styrene degradation; Methane metabolism; Carbon fixation by Calvin cycle; Other carbon fixation pathways; Vitamin B6 metabolism; Nicotinate and nicotinamide metabolism; Limonene degradation; Pinene, camphor and geraniol degradation; Nitrogen metabolism; Sulfur metabolism; Caprolactam degradation
